Biotin metabolism in Shewanella baltica
Subsystem of Shewanella_baltica_S32_bc27_testmultiplegenomes (TheMEMOLab/SalmonMicrobialGenomeAtlas_SMGA), a genome-scale metabolic model of Shewanella baltica. It holds 6 reactions and 6 genes.
The model file names no subsystems; reactions are grouped by the subsystem or pathway that their identifiers have in BiGG, VMH, KEGG or MetaCyc, so a group may be only a fragment of its pathway.

1. biotin CoA ligase AMP forming, EC 6.2.1.11, 6.3.4.10, 6.3.4.11
   ATP + Biotin -> Diphosphate + Biotinyl 5 AMP  (cytosol)
   Genes: Shewanella_baltica_S32_bc27__testmultiplegenomes.RAST.CDS.195

2. Biotinyl 5 AMP apo carboxylase ligase AMP forming, EC 6.3.4.10, 6.3.4.11, 6.3.4.15
   Biotinyl 5 AMP + Apocarboxylase (Lys residue) <-> H+ + AMP + Holocarboxylase (biotin covalent bound to Lys residue of apoC)  (cytosol)
   Genes: Shewanella_baltica_S32_bc27__testmultiplegenomes.RAST.CDS.195

3. 6 Carboxyhexanoyl CoA L alanine C carboxyhexanoyltransferase decarboxylating, EC 2.3.1.47
   H+ + L-Alanine + Pimeloyl-CoA -> CO2 + CoA + 8-Amino-7-oxononanoate  (cytosol)
   Genes: Shewanella_baltica_S32_bc27__testmultiplegenomes.RAST.CDS.1783

4. S Adenosyl L methionine 8 amino 7 oxononanoate aminotransferase, EC 2.6.1.62
   S-Adenosyl-L-methionine + 8-Amino-7-oxononanoate <-> S-Adenosyl-4-methylthio-2-oxobutanoate + 7,8-Diaminononanoate  (cytosol)
   Genes: Shewanella_baltica_S32_bc27__testmultiplegenomes.RAST.CDS.1780

5. 7 8 Diaminononanoate carbon dioxide cyclo ligase, EC 6.3.3.3
   ATP + CO2 + 7,8-Diaminononanoate -> 3 H+ + ADP + Phosphate + Dethiobiotin  (cytosol)
   Genes: Shewanella_baltica_S32_bc27__testmultiplegenomes.RAST.CDS.1785

6. pimelyl acyl carrier protein methyl ester hydrolase, EC 3.1.1.85
   H2O + O-[S-(6-methoxycarbonylhexanoyl)pantetheine-4'-phosphoryl]-L-serine(1-) residue <-> Methanol + 7-Hydroxy-7-oxoheptanoyl-[acyl-carrier protein]  (cytosol)
   Genes: Shewanella_baltica_S32_bc27__testmultiplegenomes.RAST.CDS.4315 or Shewanella_baltica_S32_bc27__testmultiplegenomes.RAST.CDS.4314